Styrene degradation in Pseudomonas stutzeri CCUG 29243
Subsystem of Path2Models BMID000000142115, a genome-scale metabolic model of Pseudomonas stutzeri CCUG 29243. It holds 7 reactions and 7 genes.
The model assigns no subsystems; reactions are grouped by the KEGG pathway of their KEGG reaction, so a group may be only a fragment of its pathway. Arrows are two-way because the pipeline did not curate directions.

- H(+) + 4-maleylacetoacetate <=> homogentisate + dioxygen in the intracellular. Homogentisate:oxygen 1,2-oxidoreductase (decyclizing) (EC 1.13.11.5), encoded by A458_17455.
- H(+) + 2-Hydroxy-6-oxoocta-2,4,7-trienoate <=> dioxygen + 3-Vinylcatechol in the intracellular. R05404 (EC 1.13.11.2), encoded by A458_06535.
- H2O + 4-fumarylacetoacetate(2-) <=> H(+) + acetoacetate + fumarate(2-) in the intracellular. 4-fumarylacetoacetate fumarylhydrolase (EC 3.7.1.2), encoded by A458_17450.
- H(+) + H2O + 2-phenylacetamide <=> H(+) + NH4(+) + phenylacetate in the intracellular. 2-phenylacetamide amidohydrolase (EC 3.5.1.4), encoded by A458_07935.
- H2O + acrylamide <=> acrylate + NH4(+) in the intracellular. R05551 (EC 3.5.1.4, 3.5.1.49), encoded by A458_07935.
- acetate + acryloyl-CoA(4-) <=> acrylate + acetyl-CoA(4-) in the intracellular. R05509 (EC 2.8.3.12), encoded by A458_05900 or A458_05905.
- H2O + 2-Hydroxy-6-oxoocta-2,4,7-trienoate <=> H(+) + acrylate + 2-Hydroxy-2,4-pentadienoate in the intracellular. 2-hydroxy-6-oxoocta-2,4,7-trienoate formylhydrolase (EC 3.7.1.9), encoded by A458_06525.

Genes: A458_17455, A458_17450, A458_07935, A458_05900, A458_05905, A458_06535, A458_06525